Pinene, camphor and geraniol degradation - Amycolatopsis sp. AA4
KEGG pathway amyc00907
Organism: Amycolatopsis sp. AA4 (Prokaryotes > Bacteria > Actinomycetota > Amycolatopsis)
The steps and any description are KEGG's general ones. This genome's genes are matched to them by orthology.
Class: Metabolism > Metabolism of terpenoids and polyketides

Reactions:
- 3-Hydroxy-3-(4-methylpent-3-en-1-yl)glutaryl-CoA => 7-Methyl-3-oxo-6-octenoyl-CoA. 3-Hydroxy-3-(4-methylpent-3-en-1-yl)glutaryl-CoA <=> 7-Methyl-3-oxo-6-octenoyl-CoA + Acetate (R08090, EC 4.1.3.4). Catalysed by hydroxymethylglutaryl-CoA lyase: CU254_03340, CU254_14500.
- 7-Methyl-3-oxo-6-octenoyl-CoA => 5-Methylhex-4-enoyl-CoA. 7-Methyl-3-oxo-6-octenoyl-CoA + CoA <=> 5-Methylhex-4-enoyl-CoA + Acetyl-CoA (R08091, EC 2.3.1.16). Catalysed by acetyl-CoA acyltransferase: CU254_17260, CU254_11035.
- (2E)-5-Methylhexa-2,4-dienoyl-CoA => 3-Hydroxy-5-methylhex-4-enoyl-CoA. (2E)-5-Methylhexa-2,4-dienoyl-CoA + H2O <=> 3-Hydroxy-5-methylhex-4-enoyl-CoA (R08093, EC 4.2.1.17). Catalysed by enoyl-CoA hydratase: CU254_01445, CU254_06505; 3-hydroxyacyl-CoA dehydrogenase / enoyl-CoA hydratase / 3-hydroxybutyryl-CoA epimerase: CU254_32090.
- 3-Hydroxy-5-methylhex-4-enoyl-CoA => 5-Methyl-3-oxo-4-hexenoyl-CoA. 3-Hydroxy-5-methylhex-4-enoyl-CoA + NAD+ <=> 5-Methyl-3-oxo-4-hexenoyl-CoA + NADH + H+ (R08094, EC 1.1.1.35). Catalysed by 3-hydroxyacyl-CoA dehydrogenase / enoyl-CoA hydratase / 3-hydroxybutyryl-CoA epimerase: CU254_32090.
- 5-Methyl-3-oxo-4-hexenoyl-CoA => 3-Methylcrotonyl-CoA. 5-Methyl-3-oxo-4-hexenoyl-CoA + CoA <=> 3-Methylcrotonyl-CoA + Acetyl-CoA (R08095, EC 2.3.1.16). Catalysed by acetyl-CoA acyltransferase: CU254_17260, CU254_11035.
- cis-2-Methyl-5-isopropylhexa-2,5-dienoyl-CoA => 3-Hydroxy-2,6-dimethyl-5-methylene-heptanoyl-CoA. cis-2-Methyl-5-isopropylhexa-2,5-dienoyl-CoA + H2O <=> 3-Hydroxy-2,6-dimethyl-5-methylene-heptanoyl-CoA (R06411, EC 4.2.1.17). Catalysed by enoyl-CoA hydratase: CU254_01445, CU254_06505; 3-hydroxyacyl-CoA dehydrogenase / enoyl-CoA hydratase / 3-hydroxybutyryl-CoA epimerase: CU254_32090.
- trans-2-Methyl-5-isopropylhexa-2,5-dienoyl-CoA => 3-Hydroxy-2,6-dimethyl-5-methylene-heptanoyl-CoA. trans-2-Methyl-5-isopropylhexa-2,5-dienoyl-CoA + H2O <=> 3-Hydroxy-2,6-dimethyl-5-methylene-heptanoyl-CoA (R06412, EC 4.2.1.17). Catalysed by enoyl-CoA hydratase: CU254_01445, CU254_06505; 3-hydroxyacyl-CoA dehydrogenase / enoyl-CoA hydratase / 3-hydroxybutyryl-CoA epimerase: CU254_32090.
- Links (R)-(+)-Citronellal and Citronellate. (R)-(+)-Citronellal + NAD+ + H2O <=> Citronellate + NADH + H+ (R08087, EC 1.2.1.-). Catalysed by citronellol/citronellal dehydrogenase: CU254_23525.
- Links (S)-(-)-Citronellal and Citronellate. (S)-(-)-Citronellal + NAD+ + H2O <=> Citronellate + NADH + H+ (R08096, EC 1.2.1.-). Catalysed by citronellol/citronellal dehydrogenase: CU254_23525.
- Links beta-Citronellol and (R)-(+)-Citronellal. beta-Citronellol + NAD+ <=> (R)-(+)-Citronellal + NADH + H+ (R10125, EC 1.1.1.-). Catalysed by citronellol/citronellal dehydrogenase: CU254_23525.
- Links (-)-Citronellol and (S)-(-)-Citronellal. (-)-Citronellol + NAD+ <=> (S)-(-)-Citronellal + NADH + H+ (R10126, EC 1.1.1.-). Catalysed by citronellol/citronellal dehydrogenase: CU254_23525.
